miBC2022_Adlercreutzia_murintestinalis_DSM112345-draft (thh32/MiMiC2): formaldehyde assimilation III (dihydroxyacetone cycle)
Organism: an organism or community that the file does not name
7 reactions and 5 genes.

reaction | equation | compartment | EC | gene rule | PMID
D-Fructose-1,6-bisphosphate 1-phosphohydrolase | H2O + D-fructose-1,6-bisphosphate => Phosphate + D-fructose-6-phosphate | cytosol | 3.1.3.11 | NODE_3_length_125687_cov_15.087445_14899_12986 | -
sedoheptulose-7-phosphate:D-glyceraldehyde-3-phosphate glyceronetransferase | Glyceraldehyde3-phosphate + Sedoheptulose7-phosphate <=> D-fructose-6-phosphate + D-Erythrose4-phosphate | cytosol | 2.2.1.2 | NODE_5_length_114693_cov_14.935855_81412_82083 | -
D-glyceraldehyde-3-phosphate aldose-ketose-isomerase | Glyceraldehyde3-phosphate <=> Glycerone-phosphate | cytosol | 5.3.1.1 | NODE_15_length_57909_cov_14.628095_54945_55706 | -
D-Glyceraldehyde-3-phosphate:NAD+ oxidoreductase(phosphorylating) | Phosphate + NAD + Glyceraldehyde3-phosphate <=> H+ + NADH + 1,3-Bisphospho-D-glycerate | cytosol | 1.2.1.12 | NODE_15_length_57909_cov_14.628095_52556_53545 | -
ATP:3-phospho-D-glycerate 1-phosphotransferase | ATP + 3-Phosphoglycerate <=> ADP + 1,3-Bisphospho-D-glycerate | cytosol | 2.7.2.3 | NODE_15_length_57909_cov_14.628095_53759_54925 | -
beta-D-Fructose 1,6-bisphosphate 1-phosphohydrolase | H2O + 1,6-di-O-phosphonato-beta-D-fructofuranose => Phosphate + 6-O-phosphonato-beta-D-fructofuranose | cytosol | 3.1.3.11 | NODE_3_length_125687_cov_15.087445_14899_12986 | -
Fructose-bisphosphatase | H2O + 1,6-di-O-phosphonato-beta-D-fructofuranose => Phosphate + D-fructose-6-phosphate | cytosol | 3.1.3.11 | NODE_3_length_125687_cov_15.087445_14899_12986 | -

Genes: NODE_3_length_125687_cov_15.087445_14899_12986, NODE_15_length_57909_cov_14.628095_54945_55706, NODE_15_length_57909_cov_14.628095_52556_53545, NODE_15_length_57909_cov_14.628095_53759_54925, NODE_5_length_114693_cov_14.935855_81412_82083